molybdenum cofactor biosynthesis in Lachnobacterium bovis C6A12
Subsystem of Lachnobacterium_bovis_C6A12_[LacbovC6A12_FD]-draft (thh32/MiMiC2), a genome-scale metabolic model of Lachnobacterium bovis C6A12. It holds 3 reactions and 12 genes.

1. ATP phosphohydrolase (protein-secreting), EC 7.5.2.1, 3.6.3.19
   H2O + ATP → Phosphate + H+ + ADP  (cytosol)
   Genes: (scaffold00001_34540_33521 and (scaffold00007_128637_127138 or scaffold00007_73110_72421) and (scaffold00007_71436_70075 or scaffold00007_126203_124836)) or scaffold00001_35537_34560 or scaffold00002_313859_312381 or scaffold00002_30876_31967 or scaffold00002_263702_264748 or scaffold00012_36519_38207 or scaffold00012_51196_49781 or scaffold00015_32028_33575

2. ABC-type manganese permease complex, EC 7.3.2.5, 3.6.3.29, 3.6.3.35
   H2O [cytosol] + ATP [cytosol] + Mn2+ [extracellular space] → Phosphate [cytosol] + H+ [cytosol] + ADP [cytosol] + Mn2+ [cytosol]
   Genes: scaffold00002_263702_264748

3. ATP phosphohydrolase (molybdate-importing), EC 7.3.2.5, 3.6.3.29, 3.6.3.35
   H2O [cytosol] + ATP [cytosol] + Molybdate [extracellular space] → Phosphate [cytosol] + H+ [cytosol] + ADP [cytosol] + Molybdate [cytosol]
   Genes: scaffold00002_263702_264748

Genes: scaffold00001_34540_33521, scaffold00007_128637_127138, scaffold00007_73110_72421, scaffold00007_71436_70075, scaffold00007_126203_124836, scaffold00001_35537_34560, scaffold00002_313859_312381, scaffold00002_30876_31967, scaffold00002_263702_264748, scaffold00012_36519_38207, scaffold00012_51196_49781, scaffold00015_32028_33575